Pathway: Sulfur cycle - Pseudomonas sp. TCU-HL1
KEGG pathway pset01320
Organism: Pseudomonas sp. TCU-HL1 (Prokaryotes > Bacteria > other Gammaproteobacteria > Pseudomonas)
The steps and any description are KEGG's general ones. This genome's genes are matched to them by orthology.
Class: Pathway map

Assimilatory sulfate reduction, sulfate => H2S (module M00176, complete in this genome)
1. Sulfate => Adenylyl sulfate. ATP + Sulfate <=> Diphosphate + Adenylyl sulfate (R00529, EC 2.7.7.4). Catalysed by bifunctional enzyme CysN/CysC: THL1_1096; sulfate adenylyltransferase subunit 2: THL1_1095.
2. Adenylyl sulfate => 3'-Phosphoadenylyl sulfate. ATP + Adenylyl sulfate <=> ADP + 3'-Phosphoadenylyl sulfate (R00509, EC 2.7.1.25). Catalysed by bifunctional enzyme CysN/CysC: THL1_1096.
3. 3'-Phosphoadenylyl sulfate => Sulfite. Thioredoxin + 3'-Phosphoadenylyl sulfate <=> Thioredoxin disulfide + Sulfite + Adenosine 3',5'-bisphosphate (R02021, EC 1.8.4.8). Catalysed by phosphoadenosine phosphosulfate reductase: THL1_2369.
4. Sulfite => Hydrogen sulfide. Hydrogen sulfide + 3 NADP+ + 3 H2O <=> Sulfite + 3 NADPH + 3 H+ (R00858, EC 1.8.1.2). Catalysed by sulfite reductase (NADPH) flavoprotein alpha-component: THL1_1036, THL1_4027; sulfite reductase (NADPH) hemoprotein beta-component: THL1_3599, THL1_939.

Further reactions
- Thiosulfate => Sulfate. Thiosulfate + 5 H2O + 8 Ferricytochrome c <=> 2 Sulfate + 8 Ferrocytochrome c + 10 H+ (R10151). Catalysed by sulfur-oxidizing protein SoxY: THL1_2860.
- Hydrogen sulfide => Sulfur. Hydrogen sulfide + 2 Ferricytochrome c <=> Sulfur + 2 Ferrocytochrome c + 2 H+ (R09499, EC 1.8.2.3). Catalysed by sulfide dehydrogenase [flavocytochrome c] flavoprotein chain: THL1_2615; cytochrome subunit of sulfide dehydrogenase: THL1_2614.
- Hydrogen sulfide => L-Cysteine. O-Acetyl-L-serine + Hydrogen sulfide <=> L-Cysteine + Acetate (R00897, EC 2.5.1.47). Catalysed by cysteine synthase: THL1_1854, THL1_4639.
- Links S,S-Dimethyl-beta-propiothetin and Dimethyl sulfide + 3-Hydroxypropanoate. S,S-Dimethyl-beta-propiothetin + H2O <=> Dimethyl sulfide + 3-Hydroxypropanoate (R13452). Catalysed by DMSP lyase: THL1_3525.

Modules complete in this genome
- Cysteine biosynthesis, serine => cysteine (M00021)
- Assimilatory sulfate reduction, sulfate => H2S (M00176)
- Dimethylsulfoniopropionate (DMSP) degradation, cleavage pathway, DMSP => acetyl-CoA (M00991)
- Sulfide oxidation, sulfide => sulfur (M00985)
